EMBL GEMs Weissella koreensis KACC 15510: Pyruvate metabolism
Organism: Weissella koreensis KACC 15510
10 reactions and 7 genes.
The model file names no subsystems; reactions are grouped by the subsystem or pathway that their identifiers have in BiGG, VMH, KEGG or MetaCyc, so a group may be only a fragment of its pathway.

1. Acetate kinase (ACKr), EC 2.7.2.15
   Acetate + ATP ⇌ Acetyl phosphate + ADP  (cytosol)
   Genes: WKK_RS00685 [WP_013989129_1]

2. Phosphotransacetylase (PTAr), EC 2.3.1.8
   Acetyl-CoA + Phosphate ⇌ Acetyl phosphate + Coenzyme A  (cytosol)
   Genes: pta [WP_013989278_1]

3. Aldose reductase (acetol) (ALR3)
   Acetol + H+ + Nicotinamide adenine dinucleotide phosphate - reduced → (S)-Propane-1,2-diol + Nicotinamide adenine dinucleotide phosphate  (cytosol)

4. D-lactate dehydrogenase (LDH_D), EC 1.1.1.28
   D-Lactate + Nicotinamide adenine dinucleotide ⇌ H+ + Nicotinamide adenine dinucleotide - reduced + Pyruvate  (cytosol)
   Genes: WKK_RS02830 [WP_006846001_1]

5. Pyruvate Oxidase (2) (POX2)
   H+ + H2O + 1.5 O2 + Phosphate + Pyruvate → Acetyl phosphate + CO2 + 2 Hydrogen peroxide  (cytosol)
   Genes: spxB [WP_013989071_1]

6. Succinyl-CoA:acetate CoA transferase (SUCOAACTr), EC 2.8.3.18
   Acetate + Succinyl-CoA ⇌ Acetyl-CoA + Succinate  (cytosol)

7. Acetaldehyde dehydrogenase (acetylating) (ACALD), EC 1.2.1.10
   Acetaldehyde + Coenzyme A + Nicotinamide adenine dinucleotide ⇌ Acetyl-CoA + H+ + Nicotinamide adenine dinucleotide - reduced  (cytosol)
   Genes: adhE [WP_006844884_1]

8. Acetaldehyde dehydrogenase (ADHEr)
   Acetyl-CoA + 2 H+ + 2 Nicotinamide adenine dinucleotide - reduced → Coenzyme A + Ethanol + 2 Nicotinamide adenine dinucleotide  (cytosol)
   Genes: adhE [WP_006844884_1]

9. Alcohol dehydrogenase (ethanol) (ALCD2x), EC 1.1.1.71
   Ethanol + Nicotinamide adenine dinucleotide ⇌ Acetaldehyde + H+ + Nicotinamide adenine dinucleotide - reduced  (cytosol)
   Genes: WKK_RS06980 [WP_004909427_1] or adhE [WP_006844884_1] or adhP [WP_006845950_1]

10. Alcohol dehydrogenase  reverse rxn  acetaldehyde   ethanol (ALCD2ir), EC 1.1.1.71
   Acetaldehyde + H+ + Nicotinamide adenine dinucleotide - reduced → Ethanol + Nicotinamide adenine dinucleotide  (cytosol)
   Genes: adhE [WP_006844884_1] or adhP [WP_006845950_1]